AGORA2 Salmonella enterica subsp enterica serovar Typhi str Ty21a: Thiamine metabolism
Organism: Salmonella enterica subsp enterica serovar Typhi str Ty21a
15 reactions and 22 genes.

1. 4-amino-5-hydroxymethyl-2-methylpyrimidine synthetase
   5-amino-1-(5-phospho-D-ribosyl)imidazole + H2O → 4-Amino-5-hydroxymethyl-2-methylpyrimidine + glycolaldehyde + 0.5 O2 + phosphate  (cytosol)
   Genes: TY21A_RS17645

2. hydroxymethylpyrimidine kinase (ATP), EC 2.7.1.49
   4-Amino-5-hydroxymethyl-2-methylpyrimidine + ATP → 4-Amino-2-methyl-5-phosphomethylpyrimidine + ADP + H+  (cytosol)
   Genes: TY21A_RS03605

3. phosphomethylpyrimidine kinase, EC 2.7.4.7
   4-Amino-2-methyl-5-phosphomethylpyrimidine + ATP → 2-Methyl-4-amino-5-hydroxymethylpyrimidine diphosphate + ADP  (cytosol)
   Genes: 527001.3.765_18.peg

4. thiamine-phosphate diphosphorylase, EC 2.5.1.3
   2-Methyl-4-amino-5-hydroxymethylpyrimidine diphosphate + 4-Methyl-5-(2-phosphoethyl)-thiazole + H+ → Diphosphate + Thiamin monophosphate  (cytosol)
   Genes: TY21A_RS17650

5. Thiamin Phosphatase, EC 3.1.3.1, 3.1.3.100, 3.1.3.2
   H2O + Thiamin monophosphate → phosphate + Thiamin  (cytosol)
   Genes: WP_000840119.1

6. thiamine kinase, EC 2.7.1.89
   ATP + Thiamin → ADP + H+ + Thiamin monophosphate  (cytosol)
   Genes: TY21A_RS08745 or WP_001257320.1

7. thiamine-phosphate kinase, EC 2.7.4.16
   ATP + Thiamin monophosphate → ADP + Thiamine diphosphate  (cytosol)
   Genes: TY21A_RS12455 or WP_000752139.1

8. Thiamine-phosphate diphosphorylase
   2-Methyl-4-amino-5-hydroxymethylpyrimidine diphosphate + 4-Methyl-5-[2-(phosphonooxy)ethyl]-1,3-thiazole-2-carboxylate + 2 H+ ⇌ CO2 + Diphosphate + Thiamin monophosphate  (cytosol)
   Genes: 527001.3.3688_5.peg

9. thiaminase, EC 3.5.99.2
   H2O + Thiamin → 4-Amino-5-hydroxymethyl-2-methylpyrimidine + 4-Methyl-5-(2-hydroxyethyl)-thiazole + H+  (cytosol)
   Genes: TY21A_RS11205 or WP_001237064.1

10. hydroxyethylthiazole kinase, EC 2.7.1.50
   4-Methyl-5-(2-hydroxyethyl)-thiazole + ATP → 4-Methyl-5-(2-phosphoethyl)-thiazole + ADP + H+  (cytosol)
   Genes: TY21A_RS03600 or WP_001182157.1

11. 4-amino-2-methyl-5-phosphomethylpyrimidine synthetase
   5-amino-1-(5-phospho-D-ribosyl)imidazole + H2O + NAD+ → 4-Amino-2-methyl-5-phosphomethylpyrimidine + 2 Formate + 3 H+ + NADH  (cytosol)

12. 4-amino-2-methyl-5-phosphomethylpyrimidine synthetase
   5-amino-1-(5-phospho-D-ribosyl)imidazole + S-Adenosyl-L-methionine → 4-Amino-2-methyl-5-phosphomethylpyrimidine + carbon monoxide + 5-Deoxyadenosine + Formate + 2 H+ + L-methionine  (cytosol)
   Genes: 527001.3.3687_16.peg

13. tRNA uracil 4-sulfurtransferase
   Adenylyl-[ThiS protein] + S-sulfanylcysteine-[IscS protein] + NADPH ⇌ AMP + HS-[IscS protein] + NADP+ + Thiocarboxy-[ThiS protein]  (cytosol)
   Genes: 527001.3.2608_21.peg

14. Thiazole synthase
   1-deoxy-D-xylulose 5-phosphate + Iminoglycine + Thiocarboxy-[ThiS protein] ⇌ 2-[(2R,5Z)-2-Carboxy-4-methylthiazol-5(2H)-ylidene]ethyl phosphate + 2 H2O + H+ + [ThiS protein]  (cytosol)
   Genes: 527001.3.3691.peg

15. thiazole phosphate synthesis
   ATP + L-cysteine + 1-deoxy-D-xylulose 5-phosphate + L-tyrosine → 4-Hydroxy-benzyl alcohol + 4-Methyl-5-(2-phosphoethyl)-thiazole + L-alanine + AMP + CO2 + H2O + H+ + Diphosphate  (cytosol)
   Genes: (WP_001166848.1 or TY21A_RS17660) and TY21A_RS17665 and WP_000143859.1 and unknown genes and TY21A_RS17655

Genes: TY21A_RS17645, 527001.3.3687_16.peg, 527001.3.3691.peg, TY21A_RS03600, WP_001182157.1, TY21A_RS03605, 527001.3.765_18.peg, 527001.3.2608_21.peg, WP_000840119.1, WP_001166848.1, TY21A_RS17660, TY21A_RS17665, WP_000143859.1, TY21A_RS17655, TY21A_RS08745, WP_001257320.1, TY21A_RS11205, WP_001237064.1, TY21A_RS12455, WP_000752139.1, TY21A_RS17650, 527001.3.3688_5.peg